Cardiolipin Biosynthesis CL(22:6(4Z,7Z,10Z,13Z,16Z,19Z)/18:2(9Z,12Z)/18:1(9Z)/18:1(11Z)) (SMP0080397, PW081413)

Organism: Bos taurus
Category: Metabolic

Reactions
1. NADH + Dihydroxyacetone phosphate + Hydrogen Ion => NAD + Glycerol 3-phosphate; catalysed by Glycerol-3-phosphate dehydrogenase [NAD(+)], cytoplasmic (GPD1)
2. Docosahexaenoyl-CoA + Glycerol 3-phosphate => Coenzyme A + LPA(22:6(4Z,7Z,10Z,13Z,16Z,19Z)/0:0); catalysed by Dihydroxyacetone phosphate acyltransferase (GNPAT)
3. Linoleoyl-CoA + LPA(22:6(4Z,7Z,10Z,13Z,16Z,19Z)/0:0) => Coenzyme A + PA(22:6(4Z,7Z,10Z,13Z,16Z,19Z)/18:2(9Z,12Z)); catalysed by 1-acyl-sn-glycerol-3-phosphate acyltransferase delta (AGPAT4)
4. Transport: PA(22:6(4Z,7Z,10Z,13Z,16Z,19Z)/18:2(9Z,12Z)) [Mitochondrial Outer Membrane] => PA(22:6(4Z,7Z,10Z,13Z,16Z,19Z)/18:2(9Z,12Z)) [Mitochondrial Inner Membrane]
5. Cytidine triphosphate + PA(22:6(4Z,7Z,10Z,13Z,16Z,19Z)/18:2(9Z,12Z)) => CDP-DG(22:6(4Z,7Z,10Z,13Z,16Z,19Z)/18:2(9Z,12Z)) + Pyrophosphate; catalysed by Phosphatidate cytidylyltransferase 2 (CDS2); EC 2.7.7.41
6. CDP-DG(22:6(4Z,7Z,10Z,13Z,16Z,19Z)/18:2(9Z,12Z)) + Glycerol 3-phosphate => Cytidine monophosphate + PGP(22:6(4Z,7Z,10Z,13Z,16Z,19Z)/18:2(9Z,12Z)); catalysed by CDP-diacylglycerol--glycerol-3-phosphate 3-phosphatidyltransferase, mitochondrial (PGS1); EC 2.7.8.5
7. Water + PGP(22:6(4Z,7Z,10Z,13Z,16Z,19Z)/18:2(9Z,12Z)) => Phosphate + PG(22:6(4Z,7Z,10Z,13Z,16Z,19Z)/18:2(9Z,12Z)); catalysed by Protein tyrosine phosphatase, mitochondrial 1 (PTPMT1)
8. CDP-DG(18:1(9Z)/18:1(11Z)) + PG(22:6(4Z,7Z,10Z,13Z,16Z,19Z)/18:2(9Z,12Z)) => Cytidine monophosphate + CL(22:6(4Z,7Z,10Z,13Z,16Z,19Z)/18:2(9Z,12Z)/18:1(9Z)/18:1(11Z)); catalysed by CRLS1 protein (CRLS1)

Linked pathways
Glycolysis via Dihydroxyacetone phosphate

Proteins
Glycerol-3-phosphate dehydrogenase [NAD(+)], cytoplasmic (GPD1, Q5EA88); Phosphatidate cytidylyltransferase 2 (CDS2, A0JNC1); Dihydroxyacetone phosphate acyltransferase (GNPAT, A4IF87); CDP-diacylglycerol--glycerol-3-phosphate 3-phosphatidyltransferase, mitochondrial (PGS1, Q2KJ28); CRLS1 protein (CRLS1, A5PJS7); Protein tyrosine phosphatase, mitochondrial 1 (PTPMT1, Q2NKZ7); 1-acyl-sn-glycerol-3-phosphate acyltransferase delta (AGPAT4, Q5E9R2)

Metabolites
CDP-DG(18:1(9Z)/18:1(11Z)); CDP-DG(22:6(4Z,7Z,10Z,13Z,16Z,19Z)/18:2(9Z,12Z)); CL(22:6(4Z,7Z,10Z,13Z,16Z,19Z)/18:2(9Z,12Z)/18:1(9Z)/18:1(11Z)); Coenzyme A; Cytidine monophosphate; Cytidine triphosphate; Dihydroxyacetone phosphate; Docosahexaenoyl-CoA; Glycerol 3-phosphate; Hydrogen Ion; LPA(22:6(4Z,7Z,10Z,13Z,16Z,19Z)/0:0); Linoleoyl-CoA; NAD; NADH; PA(22:6(4Z,7Z,10Z,13Z,16Z,19Z)/18:2(9Z,12Z)); PG(22:6(4Z,7Z,10Z,13Z,16Z,19Z)/18:2(9Z,12Z)); PGP(22:6(4Z,7Z,10Z,13Z,16Z,19Z)/18:2(9Z,12Z)); Phosphate; Pyrophosphate; Water

Summary
Cardiolipin (CL) is an important component of the inner mitochondrial membrane where it constitutes about 20% of the total lipid composition. It is essential for the optimal function of numerous enzymes that are involved in mitochondrial energy metabolism. (Wikipedia) Cardiolipin biosynthesis occurs mainly in the mitochondria, but there also exists an alternative synthesis route for CDP-diacylglycerol that takes place in the endoplasmic reticulum. This second route may supplement this pathway. All membrane-localized enzymes are coloured dark green in the image. First, dihydroxyacetone phosphate (or glycerone phosphate) from glycolysis is used by the cytosolic enzyme glycerol-3-phosphate dehydrogenase [NAD(+)] to synthesize sn-glycerol 3-phosphate. Second, the mitochondrial outer membrane enzyme glycerol-3-phosphate acyltransferase esterifies an acyl-group to the sn-1 position of sn-glycerol 3-phosphate to form 1-acyl-sn-glycerol 3-phosphate (lysophosphatidic acid or LPA). Third, the enzyme 1-acyl-sn-glycerol-3-phosphate acyltransferase converts LPA into phosphatidic acid (PA or 1,2-diacyl-sn-glycerol 3-phosphate) by esterifying an acyl-group to the sn-2 position of the glycerol backbone. PA is then transferred to the inner mitochondrial membrane to continue cardiolipin synthesis. Fourth, magnesium-dependent phosphatidate cytidylyltransferase catalyzes the conversion of PA into CDP-diacylglycerol. Fifth, CDP-diacylglycerol--glycerol-3-phosphate 3-phosphatidyltransferase synthesizes phosphatidylglycerophosphate (PGP). Sixth, phosphatidylglycerophosphatase and protein-tyrosine phosphatase dephosphorylates PGP to form phosphatidylglycerol (PG). Last, cardiolipin synthase catalyzes the synthesis of cardiolipin by transferring a phosphatidyl group from a second CDP-diacylglycerol to PG. It requires a divalent metal cation cofactor.